One subsystem of OptFlux repository model yeast_7.6, a genome-scale metabolic model of Saccharomyces cerevisiae S288C: 2 reactions and 1 gene.
The model file names no subsystems; reactions are grouped by the subsystem or pathway that their identifiers have in BiGG, VMH, KEGG or MetaCyc, so a group may be only a fragment of its pathway.

- FMN + H+ + NADH -> FMNH2 + NAD in the cytoplasm. FMN reductase, encoded by LOT6 [YLR011W]. PMID 15184374. KEGG R05705.
- FMN + H+ + NADPH -> FMNH2 + NADP(+) in the cytoplasm. FMN reductase, encoded by LOT6 [YLR011W]. PMID 15184374. KEGG R05706.

Subsystem: Butirosin and neomycin biosynthesis